Murein Recycling in an organism or community that the file does not name
Subsystem of iUMN146_1321 (pascalaldo/bigg_models_data), a genome-scale metabolic model of an organism or community that the file does not name. It holds 37 reactions and 28 genes.
The model file names no subsystems; reactions are grouped by the subsystem or pathway that their identifiers have in BiGG, VMH, KEGG or MetaCyc, so a group may be only a fragment of its pathway.

reaction | equation | compartment | EC | gene rule | PMID
murein D,D-endopeptidase (murein3px4p) (periplasm) | H2O + two disacharide linked murein units, tripeptide crosslinked tetrapeptide (A2pm->D-ala) (middle of chain) => two linked disacharide tetrapeptide and tripeptide murein units (uncrosslinked, middle of chain) | periplasm | - | UM146_00470 or UM146_05170 or UM146_06115 | -
murein lytic transglycosylase (murein4p3p) (periplasm) | two linked disacharide tetrapeptide and tripeptide murein units (uncrosslinked, middle of chain) => N-Acetyl-D-glucosamine(anhydrous)N-Acetylmuramyl-tripeptide + N-Acetyl-D-glucosamine(anhydrous)N-Acetylmuramyl-tetrapeptide | periplasm | - | UM146_11120 or UM146_03930 or UM146_01695 or UM146_22730 or UM146_02500 or UM146_03085 | -
N-Acetyl-D-glucosamine(anhydrous)N-Acetylmuramyl-tripeptide amidase (periplasm) | N-Acetyl-D-glucosamine(anhydrous)N-Acetylmuramyl-tripeptide + H2O => L-alanine-D-glutamate-meso-2,6-diaminoheptanedioate + N-Acetyl-D-glucosamine(anhydrous)N-Acetylmuramic acid | periplasm | - | UM146_04455 or UM146_02340 or UM146_21080 | -
tripeptide (LalaDgluMdap) transport via ABC system (periplasm) | L-alanine-D-glutamate-meso-2,6-diaminoheptanedioate [periplasm] + ATP [cytosol] + H2O [cytosol] => L-alanine-D-glutamate-meso-2,6-diaminoheptanedioate [cytosol] + ADP [cytosol] + H+ [cytosol] + Phosphate [cytosol] | several | - | UM146_10125 and UM146_10850 and UM146_10845 and UM146_10840 and UM146_10835 | -
L-alanyl-gamma-D-glutamyl-meso-diaminopimelate hydrolase | L-alanine-D-glutamate-meso-2,6-diaminoheptanedioate + H2O => meso-2,6-Diaminoheptanedioate + L-alanine-D-glutamate | cytosol | - | UM146_10145 | -
L-alanyl-gamma-glutamate epimerase | L-alanine-D-glutamate <=> L-alanine-L-glutamate | cytosol | 5.1.1.20 | UM146_10150 | -
L-alanyl-gamma-L-glutamate peptidase | L-alanine-L-glutamate + H2O => L-Alanine + L-Glutamate | cytosol | 3.4.13.18 | UM146_16030 | -
UDP-N-acetylmuramate:L-alanyl-gamma-D-glutamyl-meso-diaminopimelate ligase | L-alanine-D-glutamate-meso-2,6-diaminoheptanedioate + ATP + UDP-N-acetylmuramate => ADP + H+ + Phosphate + UDP-N-acetylmuramoyl-L-alanyl-D-gamma-glutamyl-meso-2,6-diaminopimelate | cytosol | - | UM146_21425 | -
GlcNAc-anhMurNAc transport in via proton symport (periplasm) | N-Acetyl-D-glucosamine(anhydrous)N-Acetylmuramic acid [periplasm] + H+ [periplasm] => N-Acetyl-D-glucosamine(anhydrous)N-Acetylmuramic acid [cytosol] + H+ [cytosol] | several | - | UM146_15195 | -
N-Acetyl-D-glucosamine(anhydrous)N-Acetylmuramyl beta -1,4-N-acetylglucosaminidase | N-Acetyl-D-glucosamine(anhydrous)N-Acetylmuramic acid + H2O => N-Acetyl-D-glucosamine + 1,6-anhydrous-N-Acetylmuramate | cytosol | - | UM146_11790 | -
N-acetylglucosamine kinase | N-Acetyl-D-glucosamine + ATP => N-Acetyl-D-glucosamine 6-phosphate + ADP + H+ | cytosol | 2.7.1.59 | UM146_11725 | -
1,6-anhydrous-N-Acetylmuramate kinase | 1,6-anhydrous-N-Acetylmuramate + ATP + H2O => N-acetylmuramate 6-phosphate + ADP + H+ | cytosol | - | UM146_08950 | -
GlcNAc-anhMurNAc tripeptide transport in via proton symport (periplasm) | N-Acetyl-D-glucosamine(anhydrous)N-Acetylmuramyl-tripeptide [periplasm] + H+ [periplasm] => N-Acetyl-D-glucosamine(anhydrous)N-Acetylmuramyl-tripeptide [cytosol] + H+ [cytosol] | several | - | UM146_15195 | -
N-Acetyl-D-glucosamine(anhydrous)N-Acetylmuramyl-tripeptide amidase | N-Acetyl-D-glucosamine(anhydrous)N-Acetylmuramyl-tripeptide + H2O => L-alanine-D-glutamate-meso-2,6-diaminoheptanedioate + N-Acetyl-D-glucosamine(anhydrous)N-Acetylmuramic acid | cytosol | - | UM146_23330 | -
N-Acetyl-D-glucosamine(anhydrous)N-Acetylmuramyl-tripeptide beta -1,4-N-acetylglucosaminidase | N-Acetyl-D-glucosamine(anhydrous)N-Acetylmuramyl-tripeptide + H2O => N-Acetyl-D-glucosamine + 1,6-anhydrous-N-Acetylmuramyl-tripeptide | cytosol | - | UM146_11790 | -
anhydrous-N-Acetylmuramyl-tripeptide amidase | 1,6-anhydrous-N-Acetylmuramyl-tripeptide + H2O => L-alanine-D-glutamate-meso-2,6-diaminoheptanedioate + 1,6-anhydrous-N-Acetylmuramate | cytosol | - | UM146_23330 | -
N-Acetyl-D-glucosamine(anhydrous)N-Acetylmuramyl-tetrapeptide amidase (periplasm) | N-Acetyl-D-glucosamine(anhydrous)N-Acetylmuramyl-tetrapeptide + H2O => L-alanine-D-glutamate-meso-2,6-diaminoheptanedioate-D-alanine + N-Acetyl-D-glucosamine(anhydrous)N-Acetylmuramic acid | periplasm | - | UM146_04455 or UM146_02340 or UM146_21080 | -
tetrapeptide L,D-carboxypeptidase (periplasm) | L-alanine-D-glutamate-meso-2,6-diaminoheptanedioate-D-alanine + H2O => L-alanine-D-glutamate-meso-2,6-diaminoheptanedioate + D-Alanine | periplasm | - | - | -
tetrapeptide (LalaDgluMdapDala) transport via ABC system (periplasm) | L-alanine-D-glutamate-meso-2,6-diaminoheptanedioate-D-alanine [periplasm] + ATP [cytosol] + H2O [cytosol] => L-alanine-D-glutamate-meso-2,6-diaminoheptanedioate-D-alanine [cytosol] + ADP [cytosol] + H+ [cytosol] + Phosphate [cytosol] | several | - | UM146_10855 and UM146_10850 and UM146_10845 and UM146_10840 and UM146_10835 | -
tetrapeptide L,D-carboxypeptidase | L-alanine-D-glutamate-meso-2,6-diaminoheptanedioate-D-alanine + H2O => L-alanine-D-glutamate-meso-2,6-diaminoheptanedioate + D-Alanine | cytosol | - | UM146_11125 | -
UDP-N-acetylmuramate:L-alanyl-gamma-D-glutamyl-meso-diaminopimelate-D-alanine ligase | L-alanine-D-glutamate-meso-2,6-diaminoheptanedioate-D-alanine + ATP + UDP-N-acetylmuramate => ADP + H+ + Phosphate + UDP-N-acetylmuramoyl-L-alanyl-D-gamma-glutamyl-meso-2,6-diaminopimelate-D-alanine | cytosol | - | UM146_21425 | -
UDP-N-acetylmuramoyl-L-alanyl-D-gamma-glutamyl-meso-2,6-diaminopimelate-D-alanine L,D-carboxypeptidase | H2O + UDP-N-acetylmuramoyl-L-alanyl-D-gamma-glutamyl-meso-2,6-diaminopimelate-D-alanine => D-Alanine + UDP-N-acetylmuramoyl-L-alanyl-D-gamma-glutamyl-meso-2,6-diaminopimelate | cytosol | - | UM146_11125 | -
N-Acetyl-D-glucosamine(anhydrous)N-Acetylmuramyl-tetrapeptide L,D-carboxypeptidase (periplasmic) | N-Acetyl-D-glucosamine(anhydrous)N-Acetylmuramyl-tetrapeptide + H2O => D-Alanine + N-Acetyl-D-glucosamine(anhydrous)N-Acetylmuramyl-tripeptide | periplasm | - | - | -
GlcNAc-anhMurNAc tetrapeptide transport in via proton symport (periplasm) | N-Acetyl-D-glucosamine(anhydrous)N-Acetylmuramyl-tetrapeptide [periplasm] + H+ [periplasm] => N-Acetyl-D-glucosamine(anhydrous)N-Acetylmuramyl-tetrapeptide [cytosol] + H+ [cytosol] | several | - | UM146_15195 | -
N-Acetyl-D-glucosamine(anhydrous)N-Acetylmuramyl-tetrapeptide amidase | N-Acetyl-D-glucosamine(anhydrous)N-Acetylmuramyl-tetrapeptide + H2O => L-alanine-D-glutamate-meso-2,6-diaminoheptanedioate-D-alanine + N-Acetyl-D-glucosamine(anhydrous)N-Acetylmuramic acid | cytosol | - | UM146_23330 | -
N-Acetyl-D-glucosamine(anhydrous)N-Acetylmuramyl-tetrapeptide L,D-carboxypeptidase | N-Acetyl-D-glucosamine(anhydrous)N-Acetylmuramyl-tetrapeptide + H2O => D-Alanine + N-Acetyl-D-glucosamine(anhydrous)N-Acetylmuramyl-tripeptide | cytosol | - | UM146_11125 | -
N-Acetyl-D-glucosamine(anhydrous)N-Acetylmuramyl-tetrapeptide beta -1,4-N-acetylglucosaminidase | N-Acetyl-D-glucosamine(anhydrous)N-Acetylmuramyl-tetrapeptide + H2O => N-Acetyl-D-glucosamine + 1,6-anhydrous-N-Acetylmuramyl-tetrapeptide | cytosol | - | UM146_11790 | -
anhydrous-N-Acetylmuramyl-tetrapeptide amidase | 1,6-anhydrous-N-Acetylmuramyl-tetrapeptide + H2O => L-alanine-D-glutamate-meso-2,6-diaminoheptanedioate-D-alanine + 1,6-anhydrous-N-Acetylmuramate | cytosol | - | UM146_23330 | -
anhydrous-N-Acetylmuramyl-tetrapeptide L,D-carboxypeptidase | 1,6-anhydrous-N-Acetylmuramyl-tetrapeptide + H2O => D-Alanine + 1,6-anhydrous-N-Acetylmuramyl-tripeptide | cytosol | - | UM146_11125 | -
murein D,D-endopeptidase (murein5px4p) (periplasm) | H2O + two disacharide linked murein units, pentapeptide crosslinked tetrapeptide (A2pm->D-ala) (middle of chain) => two linked disacharide pentapeptide and tetrapeptide murein units (uncrosslinked, middle of chain) | periplasm | - | UM146_00470 or UM146_05170 or UM146_06115 | -
murein D,D-endopeptidase (murein4px4px4p) (periplasm) | H2O + three disacharide linked murein units (tetrapeptide crosslinked tetrapeptide (A2pm->D-ala) & tetrapeptide corsslinked tetrapeptide (A2pm->D-ala)) (middle of chain) => three disacharide linked murein units (tetrapeptide crosslinked tetrapeptide (A2pm->D-ala), one uncrosslinked tetrapaptide) (middle of chain) | periplasm | - | UM146_00470 or UM146_05170 or UM146_06115 | -
murein lytic transglycosylase (murein4px4p4p) (periplasm) | three disacharide linked murein units (tetrapeptide crosslinked tetrapeptide (A2pm->D-ala), one uncrosslinked tetrapaptide) (middle of chain) => N-Acetyl-D-glucosamine(anhydrous)N-Acetylmuramyl-tetrapeptide + two disacharide linked murein units, tetrapeptide corsslinked tetrapeptide (A2pm->D-ala) (middle of chain) | periplasm | - | UM146_03085 or UM146_11120 or UM146_01695 or UM146_03930 or UM146_22730 or UM146_02500 | -
murein D,D-endopeptidase (murein4px4p) (periplasm) | H2O + two disacharide linked murein units, tetrapeptide corsslinked tetrapeptide (A2pm->D-ala) (middle of chain) => two linked disacharide tetrapeptide murein units (uncrosslinked, middle of chain) | periplasm | - | UM146_00470 or UM146_05170 or UM146_06115 | -
murein lytic transglycosylase (murein4p4p) (periplasm) | two linked disacharide tetrapeptide murein units (uncrosslinked, middle of chain) => 2 N-Acetyl-D-glucosamine(anhydrous)N-Acetylmuramyl-tetrapeptide | periplasm | - | UM146_03930 or UM146_01695 or UM146_22730 or UM146_02500 or UM146_03085 or UM146_11120 | -
murein L,D-endopeptidase (murein3px3p) (periplasm) | H2O + two disacharide linked murein units, tripeptide crosslinked tripeptide (A2pm->A2pm) (middle of chain) => two linked disacharide tripeptide murein units (uncrosslinked, middle of chain) | periplasm | - | - | -
murein lytic transglycosylase (murein3p3p) (periplasm) | two linked disacharide tripeptide murein units (uncrosslinked, middle of chain) => 2 N-Acetyl-D-glucosamine(anhydrous)N-Acetylmuramyl-tripeptide | periplasm | - | UM146_11120 or UM146_01695 or UM146_03930 or UM146_22730 or UM146_02500 or UM146_03085 | -
murein L,D-endopeptidase (murein5px3p) (periplasm) | H2O + two disacharide linked murein units, pentapeptide corsslinked tripeptide (A2pm->A2pm) (middle of chain) => two linked disacharide pentapeptide and tripeptide murein units (uncrosslinked, middle of chain) | periplasm | - | - | -

Genes: UM146_10125, UM146_10850, UM146_10845, UM146_10840, UM146_10835, UM146_11125, UM146_10855, UM146_11725, UM146_23330, UM146_04455, UM146_02340, UM146_21080, UM146_11790, UM146_15195, UM146_10150, UM146_08950, UM146_10145, UM146_16030, UM146_00470, UM146_05170, UM146_06115, UM146_03930, UM146_01695, UM146_22730, UM146_02500, UM146_03085, UM146_11120, UM146_21425